SRR9220123.asm1 (Gibbons-Lab/2021_microbiome_course_data): Cell Envelope Biosynthesis, Cellulose Metabolism
Organism: an organism or community that the file does not name
3 reactions and 5 genes.
The model file names no subsystems; reactions are grouped by the subsystem or pathway that their identifiers have in BiGG, VMH, KEGG or MetaCyc, so a group may be only a fragment of its pathway.

1. Cellulose synthase  UDP forming
   H2O [cytosol] + 4 UDPglucose [cytosol] -> Cellulose (n=4 repeating units) [periplasm] + 4 H+ [cytosol] + 4 UDP [cytosol]
   Genes: k141_88_30 and k141_88_31 and k141_88_33

2. Endo 1 4 D glucanase cellolose
   Cellulose (n=4 repeating units) + H2O -> 2 Cellobiose  (periplasm)
   Genes: k141_88_32

3. Beta glucosidase  periplasmic
   Cellobiose + H2O -> 2 D-Glucose  (periplasm)
   Genes: k141_109_35

Genes: k141_109_35, k141_88_32, k141_88_30, k141_88_31, k141_88_33